Exchange and demand reactions in an organism or community that the file does not name
Subsystem of Pseudomonas_E_sp_S8_bc07_testmultiplegenomes (TheMEMOLab/SalmonMicrobialGenomeAtlas_SMGA), a genome-scale metabolic model of an organism or community that the file does not name. It holds 7 reactions.

Boundary reactions, cytosol, both ways: S-Adenosyl-4-methylthio-2-oxobutanoate.

Boundary reactions, extracellular space, both ways: Methane; M02382; L Cystine; Enterochelin; Fe-enterobactin; Ubiquinol-8.